One subsystem of Path2Models BMID000000140923, a genome-scale metabolic model of Mycobacterium tuberculosis (strain ATCC 25177 / H37Ra): 10 reactions and 13 genes.
The model assigns no subsystems; reactions are grouped by the KEGG pathway of their KEGG reaction, so a group may be only a fragment of its pathway. Arrows are two-way because the pipeline did not curate directions.

reaction | equation | compartment | EC | gene rule | PMID
5,10-Methylenetetrahydrofolate:glycine hydroxymethyltransferase | (6R)-5,10-methylenetetrahydrofolate + H2O + glycine <-> L-serine + (6S)-5,6,7,8-tetrahydrofolate | intracellular | 2.1.2.1 | MRA_0072 or MRA_1104 or MRA_2227 or MetaCyc_GJ8N_76_MONOMER or MetaCyc_GJ8N_1139_MONOMER | -
(5-Glutamyl)-peptide:amino-acid 5-glutamyltransferase | H2O + gamma-Glutamyl-beta-cyanoalanine <-> H(+) + 3-cyano-L-alaninate + L-glutamate | intracellular | 2.3.2.2 | MRA_0782 or MRA_2418 | -
gamma-Glutamyl-beta-aminopropiononitrile amidohydrolase | H2O + gamma-glutamyl-beta-aminopropiononitrile <-> β-aminopropionitrile + L-glutamate | intracellular | 2.3.2.2 | MRA_0782 or MRA_2418 | -
RXN-5341.c | H2O + linamarin <-> beta-D-glucose + 2-hydroxy-2-methylpropanenitrile | intracellular | 3.2.1.21 | MRA_0194 or MetaCyc_GJ8N_196_MONOMER | -
RXN-9674.c | beta-D-glucose + (2R)-2-hydroxy-2-methylbutanenitrile <-> lotaustralin + H2O | intracellular | 3.2.1.21 | MRA_0194 or MetaCyc_GJ8N_196_MONOMER | -
RXN-9588.c | H2O + dhurrin <-> beta-D-glucose + (S)-4-hydroxymandelonitrile | intracellular | 3.2.1.-, 3.2.1.21 | MRA_0194 | -
amygdalin beta-glucosidase | H2O + (R)-amygdalin <-> (R)-prunasin + D-glucopyranose | intracellular | 3.2.1.117, 3.2.1.21 | MRA_0194 | -
(R)-Prunasin beta-D-glucohydrolase | H2O + (R)-prunasin <-> mandelonitrile + D-glucopyranose | intracellular | 3.2.1.118, 3.2.1.21 | MRA_0194 | -
L-Asparagine amidohydrolase | NH4(+) + L-aspartate(1-) <-> L-asparagine zwitterion + H2O | intracellular | 3.5.1.1, 3.5.1.38, 3.5.5.4 | MRA_1550 or MRA_2217 or MetaCyc_GJ8N_1599_MONOMER | -
L-aspartate:ammonia ligase (AMP-forming) | H(+) + diphosphate(3-) + AMP + L-asparagine zwitterion <-> NH4(+) + ATP + L-aspartate(1-) | intracellular | 6.3.1.1, 6.3.5.4 | MRA_1550 or MRA_2217 or MetaCyc_GJ8N_2286_MONOMER | -

Genes: MRA_1550, MRA_2217, MetaCyc_GJ8N_1599_MONOMER, MRA_0072, MRA_1104, MRA_2227, MetaCyc_GJ8N_76_MONOMER, MetaCyc_GJ8N_1139_MONOMER, MRA_0782, MRA_2418, MRA_0194, MetaCyc_GJ8N_196_MONOMER, MetaCyc_GJ8N_2286_MONOMER

Subsystem: Cyanoamino acid metabolism